A KEGG organism pathway
Organism: Helicobacter pylori P12 (Prokaryotes > Bacteria > Campylobacterota > Helicobacter)
Genes are placed on KEGG's reference pathway by orthology. The organism may not use every step.

Reaction sequence 1:
(1) GDP-mannose => GDP-4-dehydro-6-deoxy-D-mannose. GDP-mannose <=> GDP-4-dehydro-6-deoxy-D-mannose + H2O (R00888, EC 4.2.1.47). Catalysed by GDPmannose 4,6-dehydratase: gmd (HPP12_0039).
(2) GDP-4-dehydro-6-deoxy-D-mannose => GDP-L-fucose. GDP-L-fucose + NADP+ <=> GDP-4-dehydro-6-deoxy-D-mannose + NADPH + H+ (R05692, EC 1.1.1.271). Catalysed by GDP-L-fucose synthase: HPP12_0040.

Reaction sequence 2 (genes listed for only part of it):
(1) D-Mannose => D-Mannose 6-phosphate. Reaction R01326. No gene is listed for this step.
(2) D-Mannose 6-phosphate <=> D-Mannose 1-phosphate (R01818, EC 5.4.2.8). Catalysed by phosphomannomutase / phosphoglucomutase: HPP12_1241.
(3) D-Mannose 1-phosphate => GDP-mannose. GTP + D-Mannose 1-phosphate <=> Diphosphate + GDP-mannose (R00885, EC 2.7.7.13). Catalysed by mannose-1-phosphate guanylyltransferase: HPP12_0038.

Further reactions:
* D-Fructose 1,6-bisphosphate => D-Fructose 6-phosphate. D-Fructose 1,6-bisphosphate + H2O <=> D-Fructose 6-phosphate + Orthophosphate (R00762, EC 3.1.3.11). Catalysed by fructose-1,6-bisphosphatase I: fbp (HPP12_1525).
* D-Fructose 1,6-bisphosphate <=> D-Glyceraldehyde 3-phosphate. D-Fructose 1,6-bisphosphate <=> Glycerone phosphate + D-Glyceraldehyde 3-phosphate (R01068, EC 4.1.2.13). Catalysed by fructose-bisphosphate aldolase, class II: fba (HPP12_0173).
* D-Glyceraldehyde 3-phosphate <=> Glycerone phosphate (R01015, EC 5.3.1.1). Catalysed by triosephosphate isomerase (TIM): HPP12_0195.
* D-Fructose 1-phosphate <=> Glycerone phosphate + D-Glyceraldehyde (R02568, EC 4.1.2.13). Catalysed by fructose-bisphosphate aldolase, class II: fba.
* L-Fuculose 1-phosphate => (S)-Lactaldehyde + Glycerone phosphate. L-Fuculose 1-phosphate <=> Glycerone phosphate + (S)-Lactaldehyde (R02262, EC 4.1.2.17). Catalysed by L-fuculose-phosphate aldolase: HPP12_0114.
* D-Allose 6-phosphate <=> D-Allulose 6-phosphate (R09030, EC 5.3.1.6). Catalysed by ribose 5-phosphate isomerase B: rpiB (HPP12_0580).

The pathway described above: Fructose and mannose metabolism - Helicobacter pylori P12
KEGG pathway hpp00051
Class: Metabolism > Carbohydrate metabolism

Modules complete in this genome:
* GDP-L-Fuc biosynthesis, GDP-Man => GDP-L-Fuc (M01016)
